# Microbial metabolism in diverse environments - Aeoliella fuhlenseeensis SH292
KEGG pathway aek01120
Organism: Aeoliella fuhlenseeensis SH292
Projected from a reference pathway through KEGG orthologs, so not all of it need apply to this organism.
Only part of this genome's gene assignments is listed here.
Class: Pathway map

Pentose phosphate pathway, oxidative phase, glucose-6P => ribulose-5P (module M00006, partly present):
Step 1: beta-D-Glucose 6-phosphate <=> D-Glucono-1,5-lactone 6-phosphate. Reaction R02736 or R10907.
Step 2: D-Glucono-1,5-lactone 6-phosphate <=> 6-Phospho-D-gluconate. Reaction R02035.
Step 3: 6-Phospho-D-gluconate <=> D-Ribulose 5-phosphate. 6-Phospho-D-gluconate + NADP+ <=> D-Ribulose 5-phosphate + CO2 + NADPH + H+ (R01528, EC 1.1.1.44). Catalysed by 6-phosphogluconate dehydrogenase: gnd (SH292x_002375). Alternatively: 6-Phospho-D-gluconate + NAD+ <=> D-Ribulose 5-phosphate + CO2 + NADH + H+ (R10221, EC 1.1.1.343). Catalysed by 6-phosphogluconate dehydrogenase: gnd.

Further reactions:
- Succinate <=> Succinyl-CoA. ATP + Succinate + CoA <=> ADP + Orthophosphate + Succinyl-CoA (R00405, EC 6.2.1.5). Catalysed by succinyl-CoA synthetase alpha subunit: sucD (SH292x_002083); succinyl-CoA synthetase beta subunit: sucC (SH292x_002084).
- D-Glyceraldehyde 3-phosphate <=> Glycerone phosphate (R01015, EC 5.3.1.1). Catalysed by triosephosphate isomerase (TIM): tpiA (SH292x_002997).
- Formylmethanofuran <=> 5-Formyl-5,6,7,8-tetrahydromethanopterin. Formylmethanofuran + 5,6,7,8-Tetrahydromethanopterin <=> Methanofuran + 5-Formyl-5,6,7,8-tetrahydromethanopterin (R03390, EC 2.3.1.101). Catalysed by formylmethanofuran--tetrahydromethanopterin N-formyltransferase: fhcD (SH292x_000012).
- Acetate <=> Acetyl-CoA. ATP + Acetate + CoA <=> AMP + Diphosphate + Acetyl-CoA (R00235, EC 6.2.1.1). Catalysed by acetyl-CoA synthetase: acs (SH292x_003784).
- Pyruvate <=> Phosphoenolpyruvate. ATP + Pyruvate <=> ADP + Phosphoenolpyruvate (R00200, EC 2.7.1.40). Catalysed by pyruvate kinase: pyk (SH292x_001203).
- Pyruvate <=> Acetyl-CoA. Pyruvate + CoA + NAD+ <=> Acetyl-CoA + CO2 + NADH + H+ (R00209, EC 1.2.1.104). Catalysed by dihydrolipoyl dehydrogenase: lpdA (SH292x_000380), lpdA (SH292x_001609).
- 2-Oxoglutarate <=> Succinyl-CoA. 2-Oxoglutarate + CoA + NAD+ <=> Succinyl-CoA + CO2 + NADH + H+ (R08549, EC 1.2.1.105). Catalysed by dihydrolipoyl dehydrogenase: lpdA.
- L-Glutamyl-tRNA(Glu) <=> (S)-4-Amino-5-oxopentanoate. L-Glutamyl-tRNA(Glu) + NADPH + H+ <=> (S)-4-Amino-5-oxopentanoate + tRNA(Glu) + NADP+ (R04109, EC 1.2.1.70). Catalysed by glutamyl-tRNA reductase: hemA (SH292x_004733).
- 2-Phospho-D-glycerate <=> 3-Phospho-D-glycerate (R01518, EC 5.4.2.12). Catalysed by 2,3-bisphosphoglycerate-independent phosphoglycerate mutase: SH292x_003343.
- 2,3,4,5-Tetrahydrodipicolinate <=> (2S,4S)-4-Hydroxy-2,3,4,5-tetrahydrodipicolinate. 2,3,4,5-Tetrahydrodipicolinate + NAD+ + H2O <=> (2S,4S)-4-Hydroxy-2,3,4,5-tetrahydrodipicolinate + NADH + H+ (R04198, EC 1.17.1.8). Catalysed by 4-hydroxy-tetrahydrodipicolinate reductase: dapB (SH292x_002405).
- 2,3,4,5-Tetrahydrodipicolinate <=> (2S,4S)-4-Hydroxy-2,3,4,5-tetrahydrodipicolinate. 2,3,4,5-Tetrahydrodipicolinate + NADP+ + H2O <=> (2S,4S)-4-Hydroxy-2,3,4,5-tetrahydrodipicolinate + NADPH + H+ (R04199, EC 1.17.1.8). Catalysed by 4-hydroxy-tetrahydrodipicolinate reductase: dapB.
